allOutput (diCenzo-GC/S_meliloti_pSymA_swapping): Phenylalanine, tyrosine and tryptophan biosynthesis
Organism: an organism or community that the file does not name
19 reactions and 20 genes.
The model file names no subsystems; reactions are grouped by the subsystem or pathway that their identifiers have in BiGG, VMH, KEGG or MetaCyc, so a group may be only a fragment of its pathway.

- H2O + Phosphoenolpyruvate + D-Erythrose4-phosphate -> H+ + Phosphate + DAHP in the cytosol. Phosphoenolpyruvate:D-erythrose-4-phosphate (EC 2.5.1.54, 4.1.2.15), encoded by smc00155.
- DAHP -> H+ + Phosphate + 5-Dehydroquinate in the cytosol. 2-Dehydro-3-deoxy-D-arabino-heptonate 7-phosphate phosphate-lyase (EC 4.2.3.4), encoded by smc00696.
- 5-Dehydroquinate -> H2O + 3-Dehydroshikimate in the cytosol. 3-Dehydroquinate hydro-lyase (EC 4.2.1.10), encoded by smc01343.
- NADP + Shikimate <-> H+ + NADPH + 3-Dehydroshikimate in the cytosol. Shikimate:NADP+ 5-oxidoreductase (EC 1.1.1.25, 1.1.1.282), encoded by smc02791 or smb20037.
- Oxaloacetate + Pretyrosine <-> L-Aspartate + Prephenate in the cytosol. L-Aspartate:2-oxoglutarate aminotransferase (EC 2.6.1.57, 2.6.1.78), encoded by smc02393 or smc00710 or sma0387.
- H+ + Prephenate -> CO2 + H2O + Phenylpyruvate in the cytosol. Prephenate hydro-lyase (decarboxylating) (EC 4.2.1.51, 4.2.1.91), encoded by smc02899.
- NADP + Prephenate -> CO2 + NADPH + p-hydroxyphenylpyruvate in the cytosol. Prephenate:NADP+ oxidoreductase(decarboxylating) (EC 1.3.1.13), encoded by smc00711.
- NAD + Prephenate -> CO2 + NADH + p-hydroxyphenylpyruvate in the cytosol. Prephenate:NAD+ oxidoreductase(decarboxylating) (EC 1.3.1.12), encoded by smc00711.
- ATP + Shikimate <-> ADP + 3-phosphoshikimate in the cytosol. ATP:shikimate 3-phosphotransferase (EC 2.7.1.71), encoded by smc00695.
- Phosphoenolpyruvate + 3-phosphoshikimate -> H+ + Phosphate + 5-O--1-Carboxyvinyl-3-phosphoshikimate in the cytosol. Phosphoenolpyruvate:3-phosphoshikimate (EC 2.5.1.19), encoded by smc00333.
- 5-O--1-Carboxyvinyl-3-phosphoshikimate -> H+ + Phosphate + Chorismate in the cytosol. 5-O-(1-Carboxyvinyl)-3-phosphoshikimate phosphate-lyase (EC 4.2.3.5), encoded by smc00007.
- NH3 + Chorismate -> H+ + H2O + Pyruvate + Anthranilate in the cytosol. Chorismate pyruvate-lyase (amino-accepting) (EC 4.1.3.27), encoded by smc02725 and smc02725.
- PRPP + Anthranilate -> PPi + N-5-phosphoribosyl-anthranilate in the cytosol. N-(5-Phospho-D-ribosyl)anthranilate:pyrophosphate (EC 2.4.2.18), encoded by smc00235.
- N-5-phosphoribosyl-anthranilate <-> 1-(2-carboxyphenylamino)-1-deoxyribulose 5-phosphate in the cytosol. N-(5-Phospho-beta-D-ribosyl)anthranilate ketol-isomerase (EC 5.3.1.24), encoded by smc02767.
- H+ + 1-(2-carboxyphenylamino)-1-deoxyribulose 5-phosphate -> CO2 + H2O + Indoleglycerol phosphate in the cytosol. 1-(2-Carboxyphenylamino)-1-deoxy-D-ribulose-5-phosphate (EC 4.1.1.48), encoded by smc00236.
- Indoleglycerol phosphate <-> Glyceraldehyde3-phosphate + indol in the cytosol. (1S,2R)-1-C-(indol-3-yl)glycerol 3-phosphate (EC 4.1.2.8, 4.2.1.20), encoded by smc02765 and smc02766.
- L-Serine + indol -> H2O + L-Tryptophan in the cytosol. L-Serine hydro-lyase (adding indoleglycerol-phosphate) (EC 4.2.1.122, 4.2.1.20), encoded by smc02765 and smc02766.
- L-Glutamine + Chorismate -> H+ + L-Glutamate + Pyruvate + Anthranilate in the cytosol. Chorismate pyruvate-lyase (amino-accepting) (EC 4.1.3.27), encoded by smc02725 and smc02725.
- Chorismate -> Prephenate in the cytosol. Chorismate pyruvatemutase (EC 5.4.99.5), encoded by smc03858.

Genes: smc00696, smc00155, smc02765, smc02766, smc00236, smc01343, smc02393, smc00710, sma0387, smc02899, smc02725, smc00007, smc00333, smc00711, smc00695, smc02767, smc02791, smb20037, smc00235, smc03858